bg11-EX_photon_e:5.41-13_a_sunrise_30Context_Model (extrevaro/e-merlin): Nitrogen metabolism
Organism: an organism or community that the file does not name
6 reactions and 6 genes.
The model file names no subsystems; reactions are grouped by the subsystem or pathway that their identifiers have in BiGG, VMH, KEGG or MetaCyc, so a group may be only a fragment of its pathway.

reaction | equation | compartment | EC | gene rule | PMID
CBMKr: Carbamate kinase | ATP C10H12N5O13P3 + CO2 + Ammonium -> ADP C10H12N5O10P2 + 2 H+ + Carbamoyl phosphate | cytosol | 2.7.2.2 | SGL_RS18255 | -
GLYCL_2: Glycine cleavage system, cytosol | NADH + CO2 + Ammonium + 5,10-Methylenetetrahydrofolate -> NAD+ + 5,6,7,8-Tetrahydrofolate + Glycine | cytosol | 1.4.4.2, 1.8.1.4, 2.1.2.10 | SGL_RS12745 | -
GLMS_syn: L-glutamate ferredoxin oxidoreductase | 2 H+ + 2-Oxoglutarate + 2 Reduced ferredoxin + L-Glutamine -> 2 L-Glutamate + 2 Oxidized ferredoxin | cytosol | 1.4.7.1 | SGL_RS17380 | -
NAR_syn: Ferredoxin-nitrate reductase | 2 H+ + 2 Reduced ferredoxin + Nitrate -> H2O + 2 Oxidized ferredoxin + Nitrite | cytosol | 1.7.7.2 | SGL_RS06575 | -
NOR_syn: Ferredoxin-Nitrite Reductase | 8 H+ + 6 Reduced ferredoxin + Nitrite -> 2 H2O + Ammonium + 6 Oxidized ferredoxin | cytosol | 1.7.7.1 | SGL_RS14775 | -
CYNTAH: Cyanate aminohydrolase | 3 H+ + Bicarbonate + Cyanate -> 2 CO2 + Ammonium | cytosol | 4.2.1.104 | SGL_RS14780 | -